iCN718 strain model 470.1865: Biotin metabolism
Organism: Acinetobacter baumannii strain 470.1865
6 reactions and 5 genes.

1. 8-amino-7-oxononanoate synthase (AOXSr), EC 2.3.1.47
   L-Alanine + H+ + Pimeloyl-CoA <-> 8-Amino-7-oxononanoate + CO2 + CoA  (cytosol)
   Genes: ABAYE3003

2. Adenosylmethionine-8-amino-7-oxononanoate transaminase (AMAOTr), EC 2.6.1.62
   8-Amino-7-oxononanoate + S-Adenosyl-L-methionine <-> S-Adenosyl-4-methylthio-2-oxobutanoate + 7,8-Diaminononanoate  (cytosol)
   Genes: ABAYE3004

3. Dethiobiotin synthase (DBTS), EC 6.3.3.3
   ATP C10H12N5O13P3 + CO2 + 7,8-Diaminononanoate -> ADP C10H12N5O10P2 + Dethiobiotin + 3 H+ + Phosphate  (cytosol)
   Genes: ABAYE3001

4. Biotin synthase (BTS3r), EC 2.8.1.6
   Dethiobiotin + 2 Sulfur -> Biotin + Hydrogen sulfide  (cytosol)
   Genes: ABAYE2129

5. Biotin acetyl CoA carboxylase ligase (BACCL), EC 6.2.1.11, 6.3.4.10, 6.3.4.11
   ATP C10H12N5O13P3 + Biotin + H+ -> Biotinyl 5 AMP C20H27N7O9PS + Diphosphate  (cytosol)
   Genes: ABAYE3015

6. BACCL2
   Apo carboxylase + Biotinyl 5 AMP C20H27N7O9PS + Holo carboxylase -> AMP C10H12N5O7P  (cytosol)
   Genes: ABAYE3015

Genes: ABAYE3003, ABAYE3004, ABAYE3001, ABAYE2129, ABAYE3015